AGORA2 Vibrio parahaemolyticus AN 5034: Sphingolipid metabolism
Organism: Vibrio parahaemolyticus AN 5034
3 reactions and 2 genes.

1. beta-D-Galactosyl-1,4-beta-D-glucosylceramide galactohydrolase (BGBGCGH)
   beta-D-Galactosyl-1,4-beta-D-glucosylceramide + H2O <-> D-Galactose + D-glucosyl-N-acylsphingosine  (cytosol)
   Genes: WP_005455097.1

2. beta-D-Galactosyl-1,4-beta-D-glucosylceramide galactohydrolase (BGSLGCGH)
   beta-D-Galactosyl-1,4-beta-D-glucosylceramide + H2O <-> beta D-Galactose + D-glucosyl-N-acylsphingosine  (cytosol)
   Genes: WP_005455097.1

3. Sphingomyelin Phosphodiesterase (HMR_0795), EC 3.1.4.12
   H2O + sphingomyelin betaine -> choline phosphate(1-) + N-acylsphingosine + H+  (cytosol)
   Genes: VIPARAN5034_RS08980